One subsystem of AGORA2 Streptococcus mutans TCI 78, a genome-scale metabolic model of Streptococcus mutans TCI 78, version 2.01: 7 reactions and 2 genes.

reaction | equation | compartment | EC | gene rule | PMID
Ferrochelatase, Cytosol | Fe2+ + Protoporphyrin -> 2 H+ + Protoheme | cytosol | - | K5C_RS0109205 | -
glutamate-1-semialdehyde aminotransferase | L-Glutamate 1-semialdehyde <-> 5-Amino-4-oxopentanoate | cytosol | 5.4.3.8 | - | -
Porphobilinogen Synthase | 2 5-Amino-4-oxopentanoate -> 2 H2O + H+ + Porphobilinogen | cytosol | 4.2.1.24 | - | -
Hydroxymethylbilane Synthase | H2O + 4 Porphobilinogen -> Hydroxymethylbilane + 4 Ammonium | cytosol | 2.5.1.61, 4.3.1.8 | - | -
Uroporphyrinogen-Iii Synthase | Hydroxymethylbilane -> H2O + Uroporphyrinogen III | cytosol | 4.2.1.75 | - | -
Uroporphyrinogen Decarboxylase (Uroporphyrinogen Iii) | 4 H+ + Uroporphyrinogen III -> 4 CO2 + Coproporphyrinogen III | cytosol | 4.1.1.37 | - | -
Coproporphyrinogen Oxidase (O2 Required) | Coproporphyrinogen III + 2 H+ + O2 -> 2 CO2 + 2 H2O + Protoporphyrinogen IX | cytosol | 1.3.3.3 | K5C_RS0106345 | -

Subsystem: Heme synthesis